Glutathione metabolism in Bacteroidales bacterium UBA3764
Subsystem of 1950516.0 (lanl/friendlyNets), a genome-scale metabolic model of Bacteroidales bacterium UBA3764. It holds 3 reactions and 5 genes.
The model file names no subsystems; reactions are grouped by the subsystem or pathway that their identifiers have in BiGG, VMH, KEGG or MetaCyc, so a group may be only a fragment of its pathway.

- 2 GSH + H2O2 -> Oxidized glutathione + 2 H2O in the cytosol. Glutathione:hydrogen-peroxide oxidoreductase (EC 1.11.1.9), encoded by MDA3823054.1.
- H2O + GSH <-> L-Glutamate + Cys-Gly in the cytosol. glutathione gamma-glutamylaminopeptidase (EC 2.3.2.2, 3.4.19.13), encoded by MDA3821278.1.
- H2O + Cys-Gly <-> Glycine + L-Cysteine in the cytosol. L-cysteinylglycine dipeptidase (EC 3.4.11.1, 3.4.11.2, 3.4.11.23), encoded by MDA3822632.1 or MDA3822198.1 or MDA3822198.1 or MDA3822746.1.

Genes: MDA3822632.1, MDA3822198.1, MDA3822746.1, MDA3823054.1, MDA3821278.1